Pyrimidine catabolism in Peptostreptococcus stomatis DSM 17678
Subsystem of Peptostreptococcus_stomatis_DSM_17678 (TobyL98/RP2_gutFBA), a genome-scale metabolic model of Peptostreptococcus stomatis DSM 17678. It holds 11 reactions and 7 genes.

reaction | equation | compartment | EC | gene rule | PMID
dCTP aminohydrolase (dUMP-forming) | 2 H2O + dCTP -> Ammonium + Diphosphate + dUMP | cytosol | - | g.2602.peg.252 | -
5'-nucleotidase (dUMP) | H2O + dUMP -> phosphate + Deoxyuridine | cytosol | 3.1.3.5, 3.1.3.89 | - | -
deoxycytidine deaminase | H2O + H+ + Deoxycytidine -> Ammonium + Deoxyuridine | cytosol | 3.5.4.5 | g.2602.peg.252 or g.2602.peg.94 | -
dUTP diphosphatase | H2O + dUTP -> H+ + Diphosphate + dUMP | cytosol | 3.6.1.-, 3.6.1.23, 3.6.1.9 | g.2602.peg.206 or g.2602.peg.723 | -
5'-nucleotidase (CMP) | H2O + CMP -> phosphate + Cytidine | cytosol | 3.1.3.5, 3.1.3.91 | - | -
cytidine deaminase | H2O + H+ + Cytidine -> Ammonium + Uridine | cytosol | 3.5.4.5 | g.2602.peg.252 or g.2602.peg.94 | -
pyrimidine-nucleoside phosphorylase (uracil) | phosphate + Uridine <-> uracil + alpha-D-Ribose 1-phosphate | cytosol | 2.4.2.2, 2.4.2.3 | g.2602.peg.722 | -
pyrimidine nucleoside phosphorylase cytosine | cytosine + alpha-D-Ribose 1-phosphate <-> phosphate + Cytidine | cytosol | - | g.2602.peg.722 | -
5'-nucleotidase (dTMP) | H2O + dTMP -> phosphate + Thymidine | cytosol | 3.1.3.35, 3.1.3.5, 3.1.3.89 | - | -
P1,P4-Bis(5-nucleosyl)-tetraphosphate nucleotidohydrolase | H2O + P1,P4-Bis(5-uridyl) tetraphosphate; UppppU <-> 2 H+ + UMP + UTP | cytosol | - | g.2602.peg.616 or g.2602.peg.890 | -
5'-nucleotidase (UMP) | H2O + UMP -> phosphate + Uridine | cytosol | 3.1.3.5 | - | -

Genes: g.2602.peg.252, g.2602.peg.94, g.2602.peg.206, g.2602.peg.723, g.2602.peg.722, g.2602.peg.616, g.2602.peg.890